A KEGG organism pathway
Organism: Bacillus sp. H15-1 (Prokaryotes > Bacteria > Bacilli > Bacillus)
Derived from the reference map by orthology, which does not show that the pathway is active here.
Only part of this genome's gene assignments is listed here.

Genes:
ligA (BSZ43_03635): DNA ligase (NAD+) [K01972; EC 6.5.1.2]
BSZ43_03630: ATP-dependent DNA helicase PcrA [K03657; EC 5.6.2.4]

Name of this pathway: Nucleotide excision repair - Bacillus sp. H15-1
KEGG pathway bach03420
Class: Genetic Information Processing > Replication and repair

Nucleotide excision repair (NER) is a mechanism to recognize and repair bulky DNA damage caused by compounds, environmental carcinogens, and exposure to UV-light. In humans hereditary defects in the NER pathway are linked to at least three diseases: xeroderma pigmentosum (XP), Cockayne syndrome (CS), and trichothiodystrophy (TTD). The repair of damaged DNA involves at least 30 polypeptides within two different sub-pathways of NER known as transcription-coupled repair (TCR-NER) and global genome repair (GGR-NER). TCR refers to the expedited repair of lesions located in the actively transcribed strand of genes by RNA polymerase II (RNAP II). In GGR-NER the first step of damage recognition involves XPC-hHR23B complex together with XPE complex (in prokaryotes, uvrAB complex). The following steps of GGR-NER and TCR-NER are similar.
